Model Exported from COBRA Toolbox (emilpaulitz/PCM): transport
Organism: an organism or community that the file does not name
82 reactions and 1 gene.

1. t_CLT
   gamma-L-Glutamyl-L-cysteine [chloroplast] → gamma-L-Glutamyl-L-cysteine [cytosol]

2. glycolate transporter (t_GA)
   Glycolate [chloroplast] ⇌ Glycolate [cytosol] + photorespiration exchange constraint [chloroplast]

3. glycerate transporter (t_Gl)
   Glycerate [chloroplast] ⇌ D-glycerate [cytosol] + photorespiration exchange constraint [chloroplast]

4. t_MEX
   Maltose [chloroplast] → Maltose [cytosol]

5. t_PPT
   Orthophosphate [chloroplast] + Phosphoenolpyruvate [cytosol] ⇌ Orthophosphate [cytosol] + Phosphoenolpyruvate [chloroplast]

6. t_XPT_E4P
   Orthophosphate [chloroplast] + D-Erythrose 4-phosphate [cytosol] → Orthophosphate [cytosol] + Erythrose 4-phosphate [chloroplast]

7. t_XPT_R5P
   Orthophosphate [chloroplast] + D-Ribulose 5-phosphate [cytosol] → Orthophosphate [cytosol] + Ribulose 5-phosphate [chloroplast]

8. t_XPT_X5P
   Orthophosphate [chloroplast] + D-Xylulose 5-phosphate [cytosol] → Orthophosphate [cytosol] + Xylulose 5-phosphate [chloroplast]

9. t_pGlcT
   Glucose [chloroplast] → Glucose [cytosol]

10. AC diffusion (Tr_AC1)
   Acetate [cytosol] ⇌ Acetate [chloroplast]

11. Brittle1 protein transporter (Tr_BT11)
   Adenosine 5-monophosphate [chloroplast] → Adenosine 5-monophosphate [cytosol]

12. NAD transporter (Tr_NDT1)
   Adenosine 5-monophosphate [chloroplast] + Nicotinamide adenine dinucleotide [cytosol] ⇌ Nicotinamide adenine dinucleotide [chloroplast] + Adenosine 5-monophosphate [cytosol]

13. Brittle1 protein transporter (Tr_BT12)
   Adenosine 5-diphosphate [chloroplast] → Adenosine 5-diphosphate [cytosol]

14. t_NTT
   Adenosine 5-triphosphate [cytosol] + Adenosine 5-diphosphate [chloroplast] ⇌ Adenosine 5-triphosphate [chloroplast] + Adenosine 5-diphosphate [cytosol]

15. Brittle1 protein transporter (Tr_BT13)
   Adenosine 5-triphosphate [chloroplast] → Adenosine 5-triphosphate [cytosol]

16. Import Pi (Tr_Pi)
   3 Adenosine 5-triphosphate [cytosol] + 3 H2O, water [cytosol] → 3 Adenosine 5-diphosphate [cytosol] + Orthophosphate [chloroplast] + 2 Orthophosphate [cytosol] + 3 H+, proton [chloroplast]

17. NAD transporter (Tr_NDT2)
   Adenosine 5-diphosphate [chloroplast] + Nicotinamide adenine dinucleotide [cytosol] ⇌ Nicotinamide adenine dinucleotide [chloroplast] + Adenosine 5-diphosphate [cytosol]

18. transport, PC (Tr_H)
   H+, proton [cytosol] ⇌ H+, proton [chloroplast]

19. Tr_Pyr_H_hc
   H+, proton [cytosol] + Pyruvate [cytosol] ⇌ Pyruvate [chloroplast] + H+, proton [chloroplast]

20. Tr_Pyr_Mal_hc
   Pyruvate [chloroplast] + Malate [cytosol] ⇌ Malate [chloroplast] + Pyruvate [cytosol]

21. t_DiT1
   alpha-Ketoglutarate, 2-Oxoglutarate [cytosol] + Malate [chloroplast] → alpha-Ketoglutarate, 2-Oxoglutarate [chloroplast] + Malate [cytosol]

22. t_DiT2
   Glutamate [chloroplast] + Malate [cytosol] → Glutamate [cytosol] + Malate [chloroplast]

23. Glu importer (Tr_Glu2)
   Glutamate [cytosol] → Glutamate [chloroplast]

24. t_DiT1b
   Oxaloacetate [cytosol] + Malate [chloroplast] → Oxaloacetate [chloroplast] + Malate [cytosol]

25. Nucleotide transporter (Tr_NTT)
   Adenosine 5-triphosphate [cytosol] + Adenosine 5-diphosphate [chloroplast] + Orthophosphate [chloroplast] → Adenosine 5-triphosphate [chloroplast] + Adenosine 5-diphosphate [cytosol] + Orthophosphate [cytosol]

26. transport, CAs (Tr_Cas_h)
   N-Carbamoyl-L-aspartate [chloroplast] ⇌ N-Carbamoyl-L-aspartate [cytosol]

27. transport, CMP (Tr_CMPh)
   Cytidine 5-monophosphate [chloroplast] ⇌ Cytidine 5-monophosphate [cytosol]

28. CO2 diffusion (Tr_CO2h)
   CO2, carbon dioxide [cytosol] ⇌ CO2, carbon dioxide [chloroplast]

29. transport, Coenzyme-A (Tr_CoA_c1)
   Coenzyme A [cytosol] ⇌ Coenzyme A [chloroplast]

30. transport, CTP (Tr_CTPh)
   Cytidine triphosphate [cytosol] ⇌ Cytidine triphosphate [chloroplast]

31. Fum exporter (Tr_Fum)
   Fumarate [chloroplast] → Fumarate [cytosol]

32. transport, GDP (Tr_GDP)
   Guanosine diphosphate [cytosol] ⇌ Guanosine diphosphate [chloroplast]

33. G6P exporter (Tr_GPT1)
   Orthophosphate [chloroplast] + beta-D-glucose 6-phosphate [cytosol] → Orthophosphate [cytosol] + beta-D-glucose 6-phosphate [chloroplast]

34. transport, GTP (Tr_GTP)
   Guanosine triphosphate [cytosol] ⇌ Guanosine triphosphate [chloroplast]

35. H2O diffusion (Tr_H2Oh)
   H2O, water [cytosol] ⇌ H2O, water [chloroplast]

36. H2S diffusion (Tr_H2S1)
   Hydrosulfide [cytosol] ⇌ Hydrosulfide [chloroplast]

37. H-Cys exporter (Tr_HCys)
   Homocysteine [chloroplast] → Homocysteine [cytosol]

38. transport, MOB (Tr_MOB_c1)
   3-Methyl-2-oxobutanoate [chloroplast] ⇌ 3-Methyl-2-oxobutanoate [cytosol]

39. transport, NAR (Tr_NAR)
   Nicotinic acid ribonucleotide [chloroplast] ⇌ Nicotinic acid ribonucleotide [cytosol]

40. NAD transporter (Tr_NDT3)
   Nicotinamide adenine dinucleotide [cytosol] ⇌ Nicotinamide adenine dinucleotide [chloroplast]

41. NO2 transporter (Tr_NO2)
   Nitrite [cytosol] → Nitrite [chloroplast]

42. O2 diffusion (Tr_O2h)
   O2, oxygen [cytosol] ⇌ O2, oxygen [chloroplast]

43. Phe exporter (Tr_Phe2)
   Phenylalanine [chloroplast] → Phenylalanine [cytosol]

44. Polyol transporter 5 (Tr_PLT5)
   D-Ribose [cytosol] → D-Ribose [chloroplast]

45. PRPP exporter (Tr_PRPP)
   5-Phosphoribosyl 1-pyrophosphate [chloroplast] → 5-Phosphoribosyl 1-pyrophosphate [cytosol]

46. Ser exporter (Tr_Ser2)
   Serine [chloroplast] → Serine [cytosol]

47. SO4 diffusion (Tr_SO4)
   Sulfate [cytosol] ⇌ Sulfate [chloroplast]

48. TP/Pi translocator (Tr_TPT2)
   Orthophosphate [cytosol] + Glyceraldehyde 3-phosphate [chloroplast] ⇌ Orthophosphate [chloroplast] + Glyceraldehyde 3-phosphate [cytosol]

49. TP/Pi translocator (Tr_TPT3)
   Orthophosphate [cytosol] + Dihydroxyacetone phosphate [chloroplast] ⇌ Orthophosphate [chloroplast] + Dihydroxyacetone phosphate [cytosol]

50. transport, Uracil (Tr_Ura)
   H+, proton [cytosol] + Uracil [cytosol] → H+, proton [chloroplast] + Uracil [chloroplast]

51. transport, dAD (Tr_DHL_h)
   (R)-N6-dihydrolipoyl-L-lysyl-(protein) [cytosol] ⇌ (R)-N6-dihydrolipoyl-L-lysyl-(protein) [chloroplast]

52. transport, SA (Tr_SA)
   Shikimate [chloroplast] ⇌ Shikimate [cytosol]

53. Lys exporter (Tr_Lys2)
   Lysine [chloroplast] → Lysine [cytosol]

54. ABC Acyl Transporter D family member 2, chloroplastic (ABCAT_h1)
   [FA0705] CoA 16:0 [Palmitoyl-CoA] [outerChloroplastEnvelopeMembrane] → [FA0705] CoA 16:0 [Palmitoyl-CoA] [cytosol]

55. ABC Acyl Transporter D family member 2, chloroplastic (ABCAT_h2)
   [FA0705] CoA 18:0 [Stearoyl-CoA] [outerChloroplastEnvelopeMembrane] → [FA0705] CoA 18:0 [Stearoyl-CoA] [cytosol]

56. ABC Acyl Transporter D family member 2, chloroplastic (ABCAT_h3)
   [FA0705] CoA 18:1(9Z) [Oleoyl-CoA] [outerChloroplastEnvelopeMembrane] → [FA0705] CoA 18:1(9Z) [Oleoyl-CoA] [cytosol]

57. protein FATTY ACID EXPORT 1, chloroplastic (FAX1_h1)
   [FA0101] FA 16:0 [chloroplast] → [FA0101] FA 16:0 [outerChloroplastEnvelopeMembrane]

58. protein FATTY ACID EXPORT 1, chloroplastic (FAX1_h2)
   [FA0101] FA 18:0 [chloroplast] → [FA0101] FA 18:0 [outerChloroplastEnvelopeMembrane]

59. Protein FATTY ACID EXPORT 1, chloroplastic (FAX1_h3)
   [FA0101] FA 18:1(9Z) [chloroplast] → [FA0101] FA 18:1(9Z) [outerChloroplastEnvelopeMembrane]

60. transport, PC (Tr_GLE1)
   [GP0101] PC(16:0/18:2(9Z,12Z)) [cytosol] ⇌ [GP0101] PC(16:0/18:2(9Z,12Z)) [outerChloroplastEnvelopeMembrane]

61. transport, PC (Tr_GLE2)
   [GP0101] PC(18:1(9Z)_18:2(9Z,12Z)) [cytosol] ⇌ [GP0101] PC(18:1(9Z)_18:2(9Z,12Z)) [outerChloroplastEnvelopeMembrane]

62. transport, PC (Tr_GLE3)
   [GP0101] PC(18:2(9Z,12Z)/18:2(9Z,12Z)) [cytosol] ⇌ [GP0101] PC(18:2(9Z,12Z)/18:2(9Z,12Z)) [outerChloroplastEnvelopeMembrane]

63. transport, PA (Tr_TGD_1)
   [GP1001] PA(16:0/18:2(9Z,12Z)), eukaryotic [outerChloroplastEnvelopeMembrane] → [GP1001] PA(16:0/18:2(9Z,12Z)), eukaryotic [chloroplastMembrane]

64. transport, PA (Tr_TGD_3)
   [GP1001] PA(18:1(9Z)_18:2(9Z,12Z)) [outerChloroplastEnvelopeMembrane] → [GP1001] PA(18:1(9Z)_18:2(9Z,12Z)) [chloroplastMembrane]

65. transport, PA (Tr_TGD_2)
   [GP1001] PA(18:2(9Z,12Z)/18:2(9Z,12Z)) [outerChloroplastEnvelopeMembrane] → [GP1001] PA(18:2(9Z,12Z)/18:2(9Z,12Z)) [chloroplastMembrane]

66. fatty acid binding proteins (ABCAT_h4)
   [FA0705] CoA 18:2(9Z,12Z) [Linoleoyl-CoA] [chloroplastMembrane] → [FA0705] CoA 18:2(9Z,12Z) [Linoleoyl-CoA] [cytosol]

67. fatty acid binding proteins (ABCAT_h5)
   [FA0705] CoA 18:3(9Z,12Z,15Z) [Linolenoyl-CoA] [chloroplastMembrane] → [FA0705] CoA 18:3(9Z,12Z,15Z) [Linolenoyl-CoA] [cytosol]

68. transport, beta-GG (Tr_beta-GG_c)
   3-beta-D-Galactosyl-sn-glycerol [chloroplast] ⇌ 3-beta-D-Galactosyl-sn-glycerol [cytosol]

69. transport, OPDA (Tr_OPDA_c1)
   [FA0201] FA 18:4;O [(15Z)-12-Oxophyto-10,15-dienoate] [chloroplastMembrane] ⇌ [FA0201] FA 18:4;O [(15Z)-12-Oxophyto-10,15-dienoate] [cytosol]

70. transport, tRNA (Tr_tRNA)
   tRNA(Glu) [cytosol] ⇌ tRNA(Glu) [chloroplast]

71. adomet / adohcy exchange (Tr_aMet_ahCys)
   S-Adenosylmethionine [chloroplast] + Adenosylhomocysteine [cytosol] ⇌ Adenosylhomocysteine [chloroplast] + S-Adenosylmethionine [cytosol]
   Genes: Lj4g3v2785830.2
   Note: see doi.org/10.1104/pp.106.086975 , doi.org/10.3389/fpls.2021.643403

72. Ammonia transporter (Tr_nh4)
   Ammonia [cytosol] → Ammonia [chloroplast]

73. Xanthoxin transporter, precursor for ABA production (Tr_xanth)
   Xanthoxin [chloroplast] → Xanthoxin [cytosol]

74. p-ABA transporter, precursor for THF production (Tr_pABA)
   4-Aminobenzoate; p-ABA [chloroplast] → 4-Aminobenzoate; p-ABA [cytosol] + THF biosynthesis ex-/import constraint [chloroplast]

75. Tr_THF
   5,6,7,8-Tetrahydrofolate [cytosol] + THF biosynthesis ex-/import constraint [chloroplast] ⇌ 5,6,7,8-Tetrahydrofolate [chloroplast]

76. trans-zeatin riboside transporter, precursor for zeatin/cytokininin production (Tr_tZrib)
   trans-Zeatin riboside [chloroplast] → trans-Zeatin riboside [cytosol]

77. riboflavin transporter (Tr_riboflav)
   Riboflavin [chloroplast] → Riboflavin [cytosol]
   Note: Riboflavin produced in chloroplasts and metabolized in plastid, cytosol, mitochondrion according to Sandoval et al 2008 ( 10.1074/jbc.M803416200 )

78. 2-Oxoglutaramate transporter (Tr_oxgl)
   2-Oxoglutaramate [cytosol] → 2-Oxoglutaramate [chloroplast]

79. 2-Oxosuccinamate transporter (Tr_oxsuc)
   2-Oxosuccinamate [cytosol] → 2-Oxosuccinamate [chloroplast]

80. t TPT DAP (tPT_DAP)
   Orthophosphate [cytosol] + Dihydroxyacetone phosphate [chloroplast] + 3-Phosphoglycerate [cytosol] → Orthophosphate [chloroplast] + Dihydroxyacetone phosphate [cytosol] + 3-Phosphoglycerate [chloroplast]

81. TP/Pi translocator (Tr_TPT1)
   Orthophosphate [cytosol] + 3-Phosphoglycerate [chloroplast] ⇌ Orthophosphate [chloroplast] + 3-Phosphoglycerate [cytosol]

82. t TPT G3P (tPT_G3P)
   Orthophosphate [cytosol] + Glyceraldehyde 3-phosphate [chloroplast] + 3-Phosphoglycerate [cytosol] → Orthophosphate [chloroplast] + Glyceraldehyde 3-phosphate [cytosol] + 3-Phosphoglycerate [chloroplast]